One subsystem of KBase model GCF_000525675.1, a genome-scale metabolic model of Bdellovibrio bacteriovorus W: 9 reactions and 10 genes.
The model file names no subsystems; reactions are grouped by the subsystem or pathway that their identifiers have in BiGG, VMH, KEGG or MetaCyc, so a group may be only a fragment of its pathway.

- L-Glutamate [extracellular space] + Na+ [extracellular space] <-> L-Glutamate [cytosol] + Na+ [cytosol]. Na+/glutamate symport, encoded by BDW_RS09345.
- H2O [cytosol] + ATP [cytosol] + L-Leucine [extracellular space] -> ADP [cytosol] + Phosphate [cytosol] + H+ [cytosol] + L-Leucine [cytosol]. nonpolar-amino-acid-transporting ATPase (EC 3.6.3.22), encoded by BDW_RS12335 or BDW_RS13970 or BDW_RS12325 or BDW_RS12330 or BDW_RS12320 or BDW_RS12315.
- H2O [cytosol] + ATP [cytosol] + Spermidine [extracellular space] -> ADP [cytosol] + Phosphate [cytosol] + H+ [cytosol] + Spermidine [cytosol]. spermidine transport via ABC system (EC 3.6.3.31), encoded by BDW_RS12935.
- H2O [cytosol] + ATP [cytosol] + Putrescine [extracellular space] -> ADP [cytosol] + Phosphate [cytosol] + H+ [cytosol] + Putrescine [cytosol]. putrescine transport via ABC system (EC 3.6.3.31), encoded by BDW_RS12935.
- H2O [cytosol] + ATP [cytosol] + L-Isoleucine [extracellular space] -> ADP [cytosol] + Phosphate [cytosol] + H+ [cytosol] + L-Isoleucine [cytosol]. nonpolar-amino-acid-transporting ATPase (EC 3.6.3.22), encoded by BDW_RS12335 or BDW_RS13970 or BDW_RS12325 or BDW_RS12330 or BDW_RS12320.
- H2O [cytosol] + ATP [cytosol] + L-Valine [extracellular space] -> ADP [cytosol] + Phosphate [cytosol] + H+ [cytosol] + L-Valine [cytosol]. nonpolar-amino-acid-transporting ATPase (EC 3.6.3.22), encoded by BDW_RS12335 or BDW_RS13970 or BDW_RS12325 or BDW_RS12330 or BDW_RS12320.
- H2O [cytosol] + ATP [cytosol] + Thiamin [extracellular space] -> ADP [cytosol] + Phosphate [cytosol] + H+ [cytosol] + Thiamin [cytosol]. thiamine transport via ABC system (EC 7.6.2.p), encoded by BDW_RS02040 and BDW_RS02050.
- Mn2+ [extracellular space] + H+ [extracellular space] -> Mn2+ [cytosol] + H+ [cytosol]. manganese transport in via proton symport (EC 2.A.55.-.-), no gene assigned.
- D-Glucose [extracellular space] + Phosphoenolpyruvate [cytosol] -> Pyruvate [cytosol] + D-glucose-6-phosphate [cytosol]. D-glucose transport via PEP:Pyr PTS, no gene assigned.

Genes: BDW_RS09345, BDW_RS12335, BDW_RS13970, BDW_RS12325, BDW_RS12330, BDW_RS12320, BDW_RS12315, BDW_RS12935, BDW_RS02040, BDW_RS02050

Subsystem: Transport, Inner Membrane